Carotenoid biosynthesis in Synechococcus sp. (strain WH8102)
Subsystem of Path2Models BMID000000142026, a genome-scale metabolic model of Synechococcus sp. (strain WH8102). It holds 32 reactions and 7 genes.
The model assigns no subsystems; reactions are grouped by the KEGG pathway of their KEGG reaction, so a group may be only a fragment of its pathway. Arrows are two-way because the pipeline did not curate directions.

1. R07554 (MNXR60437_i), EC 1.14.13.-
   (2'S)-Deoxymyxol 2'-(2,4-di-O-methyl-alpha-L-fucoside) <-> myxol-2'-dimethyl-fucoside  (intracellular)
   Genes: SYNW0291
   KEGG R07554

2. R07556 (MNXR17394_i), EC 1.14.13.-
   (2'S)-Deoxymyxol 2'-alpha-L-fucoside <-> myxol-2' fucoside  (intracellular)
   Genes: SYNW0291
   KEGG R07556

3. R07557 (MNXR17395_i)
   (3S,2'S)-4-Ketomyxol 2'-alpha-L-fucoside <-> myxol-2' fucoside  (intracellular)
   Genes: SYNW1368
   KEGG R07557

4. R07571 (MNXR17407_i)
   zeaxanthin <-> adonixanthin  (intracellular)
   Genes: SYNW1368
   KEGG R07571

5. R07573 (MNXR17409_i)
   astaxanthin <-> adonixanthin  (intracellular)
   Genes: SYNW1368
   KEGG R07573

6. R07567 (MNXR17403_i)
   adonirubin <-> 3-hydroxyechinenone  (intracellular)
   Genes: SYNW1368
   KEGG R07567

7. R07565 (MNXR17401_i)
   beta-cryptoxanthin <-> 3-hydroxyechinenone  (intracellular)
   Genes: SYNW1368
   KEGG R07565

8. R07566 (MNXR60440_i)
   adonirubin <-> 3'-hydroxyechinenone  (intracellular)
   Genes: SYNW1368
   KEGG R07566

9. R07564 (MNXR60439_i)
   beta-cryptoxanthin <-> 3'-hydroxyechinenone  (intracellular)
   Genes: SYNW1368
   KEGG R07564

10. echinenone,NADH:oxygen 3'-oxidoreductase (MNXR60438_i), EC 1.14.13.129
   H2O + 3'-hydroxyechinenone + NAD(+) <-> H(+) + NADH(2-) + echinenone + dioxygen  (intracellular)
   Genes: SYNW0291
   KEGG R07561

11. R07563 (MNXR17399_i)
   canthaxanthin <-> echinenone  (intracellular)
   Genes: SYNW1368
   KEGG R07563

12. R05345 (MNXR16031_i)
   all-trans-beta-carotene <-> echinenone  (intracellular)
   Genes: SYNW1368
   KEGG R05345

13. beta-carotene,NADH:oxygen 3-oxidoreductase (MNXR9391_i), EC 1.14.13.129
   beta-cryptoxanthin + H2O + NAD(+) <-> H(+) + NADH(2-) + dioxygen + all-trans-beta-carotene  (intracellular)
   Genes: SYNW0291
   KEGG R07558

14. carotenoid beta-end group lyase (decyclizing) (MNXR15454_i), EC 5.5.1.19
   all-trans-beta-carotene <-> gamma-carotene  (intracellular)
   Genes: SYNW0728
   KEGG R03824

15. carotenoid beta-end group lyase (decyclizing) (MNXR16029_i), EC 5.5.1.19
   lycopene <-> gamma-carotene  (intracellular)
   Genes: SYNW0728
   KEGG R05341

16. beta-cryptoxanthin,NADH:oxygen 3'-oxidoreductase (MNXR9392_i), EC 1.14.13.129
   H2O + zeaxanthin + NAD(+) <-> H(+) + NADH(2-) + beta-cryptoxanthin + dioxygen  (intracellular)
   Genes: SYNW0291
   KEGG R07559

17. alpha-carotene,NADH:oxygen 3-oxidoreductase (MNXR60434_i), EC 1.14.13.129
   H2O + NAD(+) + zeinoxanthin <-> H(+) + NADH(2-) + alpha-carotene + dioxygen  (intracellular)
   Genes: SYNW0291
   KEGG R07530

18. carotenoid beta-end group lyase (decyclizing) (MNXR60336_i), EC 5.5.1.-, 5.5.1.19
   delta-carotene <-> alpha-carotene  (intracellular)
   Genes: SYNW0728
   KEGG R06962

19. Neurosporene, hydrogen-donor:oxygen oxidoreductase (MNXR59719_i), EC 1.3.5.6, 1.3.99.26, 1.3.99.30, 1.3.99.31
   2 H2O + lycopene + an oxidized electron acceptor <-> AH2 + dioxygen + neurosporene  (intracellular)
   Genes: SYNW2213
   KEGG R04800

20. zeta-Carotene, hydrogen-donor:oxygen oxidoreductase (MNXR59717_i), EC 1.3.5.6, 1.3.99.26, 1.3.99.28, 1.3.99.30, 1.3.99.31
   2 H2O + an oxidized electron acceptor + neurosporene <-> all-trans-zeta-carotene + AH2 + dioxygen  (intracellular)
   Genes: SYNW2213
   KEGG R04798

21. 15-cis-phytoene:acceptor oxidoreductase (MNXR59715_i), EC 1.3.5.5, 1.3.99.-, 1.3.99.28, 1.3.99.29, 1.3.99.30, 1.3.99.31
   all-trans-zeta-carotene + AH2 <-> all-trans-phytofluene + an oxidized electron acceptor  (intracellular)
   Genes: SYNW2257
   KEGG R04787

22. 15-cis-phytoene:plastoquinone oxidoreductase (MNXR59714_i), EC 1.3.5.5
   all-trans-phytofluene + AH2 <-> all-trans-phytoene + an oxidized electron acceptor  (intracellular)
   Genes: SYNW2257
   KEGG R04786

23. prephytoene diphosphate:geranylgeranyl-diphosphate geranylgeranyltransferase (MNXR8603_i), EC 2.5.1.32, 2.5.1.99
   diphosphate(3-) + all-trans-phytoene <-> (1R,2R,3R)-prephytoene diphosphate  (intracellular)
   Genes: SYNW2256
   KEGG R07270

24. prephytoene diphosphate:geranylgeranyl-diphosphate geranylgeranyltransferase (MNXR15602_i), EC 2.5.1.32
   diphosphate(3-) + 15-cis-phytoene <-> (1R,2R,3R)-prephytoene diphosphate  (intracellular)
   Genes: SYNW2256
   KEGG R04218

25. Geranylgeranyl-diphosphate:geranylgeranyl-diphosphate geranylgeranyltransferase (MNXR57020_i), EC 2.5.1.32, 2.5.1.99
   2 Geranylgeranyl diphosphate <-> diphosphate(3-) + (1R,2R,3R)-prephytoene diphosphate  (intracellular)
   Genes: SYNW2256
   KEGG R02065

26. carotenoid beta-end group lyase (decyclizing) (MNXR15795_i), EC 5.5.1.-, 5.5.1.19
   neurosporene <-> beta-zeacarotene  (intracellular)
   Genes: SYNW0728
   KEGG R04801

27. carotenoid beta-end group lyase (decyclizing) (MNXR17616_i), EC 5.5.1.19
   beta-zeacarotene <-> 7,8-Dihydro-beta-carotene  (intracellular)
   Genes: SYNW0728
   KEGG R07856

28. 9,9'-dicis-zeta-carotene:quinone oxidoreductase (MNXR61205_i), EC 1.3.5.6
   a quinone + 9,9'-di-cis-zeta-carotene <-> a quinol + 7,9,9'-tri-cis-neurosporene  (intracellular)
   Genes: SYNW2213
   KEGG R09656

29. 7,9,9'-tricis-neurosporene:quinone oxidoreductase (MNXR61206_i), EC 1.3.5.6
   a quinone + 7,9,9'-tri-cis-neurosporene <-> 7,7',9,9'-tetra-cis-lycopene + a quinol  (intracellular)
   Genes: SYNW2213
   KEGG R09658

30. 7,9,7',9'-tetracis-lycopene cis-trans-isomerase (MNXR17353_i), EC 5.2.1.13
   lycopene <-> 7,7',9,9'-tetra-cis-lycopene  (intracellular)
   Genes: SYNW0901
   KEGG R07512

31. 15-cis-phytoene:plastoquinone oxidoreductase (MNXR36652_i), EC 1.3.5.5
   15-cis-phytoene + Plastoquinone <-> 15,9'-di-cis-phytofluene + Plastoquinol  (intracellular)
   Genes: SYNW2257
   KEGG R09653

32. 15,9'-dicis-phytofluene:plastoquinone oxidoreductase (MNXR36653_i), EC 1.3.5.5
   9,9',15-tri-cis-zeta-carotene + Plastoquinol <-> 15,9'-di-cis-phytofluene + Plastoquinone  (intracellular)
   Genes: SYNW2257
   KEGG R09654